Path2Models BMID000000142184: Biosynthesis of type II polyketide products
Organism: Pseudomonas putida HB3267
1 reaction and 1 gene.
The model assigns no subsystems; reactions are grouped by the KEGG pathway of their KEGG reaction, so a group may be only a fragment of its pathway. Arrows are two-way because the pipeline did not curate directions.

1. FMNH2:NAD+ oxidoreductase, EC 1.5.1.-, 1.5.1.29, 1.5.1.39, 1.5.1.41, 1.5.1.42
   2 H(+) + NADH(2-) + flavin mononucleotide <-> FMNH2 + NAD(+)  (intracellular)
   Genes: B479_01615